Cardiolipin Biosynthesis CL(12:0/14:1(11Z)/15:1(9Z)/25:0) (PW006410)

Organism: Saccharomyces cerevisiae S288C
Source: YMDB

Reactions of these enzymes among the pathway's metabolites
1. PA(12:0/14:1(11Z)) + Hydrogen Ion + Cytidine triphosphate => Pyrophosphate + CDP-DG(12:0/14:1(11Z)); enzyme: Phosphatidate cytidylyltransferase (CDS1), Phosphatidate cytidylyltransferase, mitochondrial (TAM41)
2. CDP-DG(12:0/14:1(11Z)) + Glycerol 3-phosphate => PGP(16:0/16:0) + Hydrogen Ion + Cytidine monophosphate; enzyme: CDP-diacylglycerol--glycerol-3-phosphate 3-phosphatidyltransferase (PGS1)
3. PGP(16:0/16:0) + water => phosphate + PG(16:0/16:0); enzyme: Phosphatidylglycerophosphatase GEP4, mitochondrial (GEP4)
4. PG(16:0/16:0) + CDP-DG(15:1(9Z)/25:0) => Cytidine monophosphate + Hydrogen Ion + CL(12:0/14:1(11Z)/15:1(9Z)/25:0); enzyme: Cardiolipin synthase (CRD1)
5. CL(12:0/14:1(11Z)/15:1(9Z)/25:0) => 1-MLCL(0:0/16:0/16:0/16:0); enzyme: Cld1p (N1P9W4)
6. 2-MLCL(16:0/16:0/16:0/0:0) => CL(12:0/14:1(11Z)/15:1(9Z)/25:0); enzyme: Taz1p (N1NWI7)

Proteins
Probable 1-acyl-sn-glycerol-3-phosphate acyltransferase (SLC1, YDL052C, P33333); Glycerol-3-phosphate O-acyltransferase 1 (GPT1, YBL011W, P32784); Glycerol-3-phosphate O-acyltransferase 2 (GPT2, YKR067W, P36148); Lysophospholipid acyltransferase (ALE1, YOR175C, Q08548); CDP-diacylglycerol--glycerol-3-phosphate 3-phosphatidyltransferase (PGS1, YCL004W, P25578); Phosphatidate cytidylyltransferase (CDS1, YBR029C, P38221); Cardiolipin synthase (CRD1, YDL142C, Q07560); Lipase 5 (TGL5, YOR081C, Q12043); Lipase 4 (TGL4, YKR089C, P36165); Phosphatidylglycerophosphatase GEP4, mitochondrial (GEP4, YHR100C, P38812); Taz1p (N1NWI7); Cld1p (N1P9W4); Mitochondrial distribution and morphology protein 35 (MDM35, YKL053C-A, O60200); Mitochondrial distribution and morphology protein 10 (MDM10, YAL010C, P18409); Maintenance of mitochondrial morphology protein 1 (MMM1, YLL006W, P41800); Mitochondrial distribution and morphology protein 34 (MDM34, YGL219C, P53083); Phosphatidate cytidylyltransferase, mitochondrial (TAM41, YGR046W, P53230); Protein UPS1, mitochondrial (UPS1, YLR193C, Q05776); Lysophosphatidic acid:oleoyl-CoA acyltransferase 1 (LOA1, YPR139C, Q06508); Mitochondrial distribution and morphology protein 12 (MDM12, YOL009C, Q92328)

Metabolites
Coenzyme A; Glycerol 3-phosphate; Pyrophosphate; LPA(16:0/0:0); Cytidine triphosphate; Palmityl-CoA; Dihydroxyacetone phosphate; Cytidine monophosphate; NADPH; NADP; hexadec-2-enoyl-CoA; palmitoyl-CoA; hydron; water; phosphate; PA(16:0/16:1(9Z)); CL(12:0/14:1(11Z)/15:1(9Z)/25:0); 1-MLCL(0:0/16:0/16:0/16:0); 2-MLCL(16:0/16:0/16:0/0:0); CDP-DG(12:0/14:1(11Z)); CDP-DG(15:1(9Z)/25:0); PA(12:0/14:1(11Z)); PGP(16:0/16:0); PG(16:0/16:0); Glycerone phosphate